Phenylalanine metabolism in Holdemania filiformis
Subsystem of Holdemania filiformis VPI J1-31B-1, DSM 12042 (opencobra/cobratoolbox), a genome-scale metabolic model of Holdemania filiformis. It holds 10 reactions and 7 genes.

1. 3-dehydroquinate synthase (DHQS), EC 4.2.3.4
   2-Dehydro-3-deoxy-D-arabino-heptonate 7-phosphate -> 3-Dehydroquinate + phosphate  (cytosol)
   Genes: 545696.5.peg.1216

2. 3-dehydroquinate dehydratase, irreversible (DHQTi), EC 4.2.1.10
   3-Dehydroquinate -> 3-Dehydroshikimate + H2O  (cytosol)
   Genes: 545696.5.peg.1252

3. shikimate dehydrogenase (SHK3Dr), EC 1.1.1.25, 1.1.1.282
   3-Dehydroshikimate + H+ + NADPH <-> NADP+ + Shikimate  (cytosol)
   Genes: 545696.5.peg.1218

4. shikimate kinase (SHKK), EC 2.7.1.71
   ATP + Shikimate -> ADP + H+ + Shikimate 5-phosphate  (cytosol)
   Genes: 545696.5.peg.1218

5. 3-phosphoshikimate 1-carboxyvinyltransferase (PSCVT), EC 2.5.1.19
   Phosphoenolpyruvate + Shikimate 5-phosphate <-> 5-O-(1-Carboxyvinyl)-3-phosphoshikimate + phosphate  (cytosol)

6. chorismate synthase (CHORS), EC 4.2.3.5
   5-O-(1-Carboxyvinyl)-3-phosphoshikimate -> chorismate + phosphate  (cytosol)
   Genes: 545696.5.peg.1217

7. chorismate mutase (CHORM), EC 5.4.99.5
   chorismate -> Prephenate  (cytosol)
   Genes: 545696.5.peg.1213 or 545696.5.peg.2096

8. L-arogenate:2-oxoglutarate aminotransferase (LARGNAT)
   L-Arogenate + Oxaloacetate <-> L-aspartate(1-) + Prephenate  (cytosol)
   Genes: 545696.5.peg.2196

9. prephenate dehydratase (PPNDH), EC 4.2.1.51, 4.2.1.91
   H+ + Prephenate -> CO2 + H2O + keto-phenylpyruvate  (cytosol)
   Genes: 545696.5.peg.1213

10. Phenylalanine Transaminase (PHETA1), EC 2.6.1.1, 2.6.1.5, 2.6.1.57
   2-Oxoglutarate + L-phenylalanine <-> L-glutamate(1-) + keto-phenylpyruvate  (cytosol)
   Genes: 545696.5.peg.2196